Pathway: Biosynthesis of nucleotide sugars - Burkholderia mallei 6
KEGG pathway bmae01250
Organism: Burkholderia mallei 6 (Prokaryotes > Bacteria > Betaproteobacteria > Burkholderia)
Projected from a reference pathway through KEGG orthologs, so not all of it need apply to this organism.
Class: Pathway map

UDP-MurNAc biosynthesis, Fru-6P => UDP-MurNAc (module M00995, complete in this genome):
1) D-Fructose 6-phosphate => D-Glucosamine 6-phosphate. L-Glutamine + D-Fructose 6-phosphate <=> L-Glutamate + D-Glucosamine 6-phosphate (R00768, EC 2.6.1.16). Catalysed by glutamine---fructose-6-phosphate transaminase (isomerizing): glmS (DM78_2285), glmS (DM78_2875), DM78_2990.
2) D-Glucosamine 6-phosphate => alpha-D-Glucosamine 1-phosphate. alpha-D-Glucosamine 1-phosphate <=> D-Glucosamine 6-phosphate (R02060, EC 5.4.2.10). Catalysed by phosphoglucosamine mutase: glmM (DM78_2233).
3) alpha-D-Glucosamine 1-phosphate => N-Acetyl-alpha-D-glucosamine 1-phosphate. Acetyl-CoA + alpha-D-Glucosamine 1-phosphate <=> CoA + N-Acetyl-alpha-D-glucosamine 1-phosphate (R05332, EC 2.3.1.157). Catalysed by bifunctional UDP-N-acetylglucosamine pyrophosphorylase / glucosamine-1-phosphate N-acetyltransferase: glmU (DM78_2874).
4) N-Acetyl-alpha-D-glucosamine 1-phosphate => UDP-N-acetyl-alpha-D-glucosamine. UTP + N-Acetyl-alpha-D-glucosamine 1-phosphate <=> Diphosphate + UDP-N-acetyl-alpha-D-glucosamine (R00416, EC 2.7.7.23). Catalysed by bifunctional UDP-N-acetylglucosamine pyrophosphorylase / glucosamine-1-phosphate N-acetyltransferase: glmU.
5) UDP-N-acetyl-alpha-D-glucosamine => UDP-N-acetyl-3-(1-carboxyvinyl)-D-glucosamine. Phosphoenolpyruvate + UDP-N-acetyl-alpha-D-glucosamine <=> UDP-N-acetyl-3-(1-carboxyvinyl)-D-glucosamine + Orthophosphate (R00660, EC 2.5.1.7). Catalysed by UDP-N-acetylglucosamine 1-carboxyvinyltransferase: murA (DM78_147), DM78_3891.
6) UDP-N-acetyl-3-(1-carboxyvinyl)-D-glucosamine => UDP-N-acetylmuramate. UDP-N-acetylmuramate + NAD+ <=> UDP-N-acetyl-3-(1-carboxyvinyl)-D-glucosamine + NADH + H+ (R03191, EC 1.3.1.98). Catalysed by UDP-N-acetylmuramate dehydrogenase: murB (DM78_226). Alternatively: UDP-N-acetylmuramate + NADP+ <=> UDP-N-acetyl-3-(1-carboxyvinyl)-D-glucosamine + NADPH + H+ (R03192, EC 1.3.1.98). Catalysed by UDP-N-acetylmuramate dehydrogenase: murB.

ADP-LDmanHep biosynthesis, sedoheptulose-7P => ADP-LDmanHep (module M00064, complete in this genome):
1) Sedoheptulose 7-phosphate <=> D-glycero-beta-D-manno-Heptose 7-phosphate (R05645, EC 5.3.1.28). Catalysed by D-sedoheptulose 7-phosphate isomerase: DM78_214, gmhA (DM78_2665).
2) D-glycero-beta-D-manno-Heptose 7-phosphate => D-glycero-beta-D-manno-Heptose 1,7-bisphosphate. ATP + D-glycero-beta-D-manno-Heptose 7-phosphate <=> ADP + D-glycero-beta-D-manno-Heptose 1,7-bisphosphate (R05646, EC 2.7.1.167). Catalysed by D-glycero-beta-D-manno-heptose-7-phosphate kinase: rfaE (DM78_1046).
3) D-glycero-beta-D-manno-Heptose 1,7-bisphosphate => D-glycero-beta-D-manno-Heptose 1-phosphate. D-glycero-beta-D-manno-Heptose 1,7-bisphosphate + H2O <=> D-glycero-beta-D-manno-Heptose 1-phosphate + Orthophosphate (R05647, EC 3.1.3.82). Catalysed by D-glycero-D-manno-heptose 1,7-bisphosphate phosphatase: gmhB (DM78_2663), DM78_374, DM78_4373.
4) D-glycero-beta-D-manno-Heptose 1-phosphate => ADP-D-glycero-beta-D-manno-heptose. ATP + D-glycero-beta-D-manno-Heptose 1-phosphate <=> Diphosphate + ADP-D-glycero-beta-D-manno-heptose (R05644, EC 2.7.7.70). Catalysed by D-glycero-beta-D-manno-heptose 1-phosphate adenylyltransferase: rfaE (DM78_2904).
5) ADP-D-glycero-beta-D-manno-heptose <=> ADP-L-glycero-beta-D-manno-heptose (R05176, EC 5.1.3.20). Catalysed by ADP-L-glycero-D-manno-heptose 6-epimerase: rfaD (DM78_1047).

CMP-KDO biosynthesis, ribulose-5P => CMP-KDO (module M00063, complete in this genome):
1) D-Ribulose 5-phosphate => D-Arabinose 5-phosphate. D-Arabinose 5-phosphate <=> D-Ribulose 5-phosphate (R01530, EC 5.3.1.13). Catalysed by arabinose-5-phosphate isomerase: DM78_773.
2) D-Arabinose 5-phosphate => 3-Deoxy-D-manno-octulosonate 8-phosphate. 3-Deoxy-D-manno-octulosonate 8-phosphate + Orthophosphate <=> Phosphoenolpyruvate + D-Arabinose 5-phosphate + H2O (R03254, EC 2.5.1.55). Catalysed by 2-dehydro-3-deoxyphosphooctonate aldolase (KDO 8-P synthase): kdsA (DM78_1988).
3) 3-Deoxy-D-manno-octulosonate 8-phosphate => 3-Deoxy-D-manno-octulosonate. 3-Deoxy-D-manno-octulosonate 8-phosphate + H2O <=> 3-Deoxy-D-manno-octulosonate + Orthophosphate (R03350, EC 3.1.3.45). Catalysed by 3-deoxy-D-manno-octulosonate 8-phosphate phosphatase (KDO 8-P phosphatase): DM78_772.
4) 3-Deoxy-D-manno-octulosonate => CMP-3-deoxy-D-manno-octulosonate. CTP + 3-Deoxy-D-manno-octulosonate <=> Diphosphate + CMP-3-deoxy-D-manno-octulosonate (R03351, EC 2.7.7.38). Catalysed by 3-deoxy-manno-octulosonate cytidylyltransferase (CMP-KDO synthetase): kdsB (DM78_873).

dTDP-L-Rha biosynthesis, Glc-1P => dTDP-L-Rha (module M00793, complete in this genome):
1) D-Glucose 1-phosphate => dTDP-glucose. dTTP + D-Glucose 1-phosphate <=> Diphosphate + dTDP-glucose (R02328, EC 2.7.7.24). Catalysed by glucose-1-phosphate thymidylyltransferase: rfbA (DM78_2568).
2) dTDP-glucose => dTDP-4-oxo-6-deoxy-D-glucose. dTDP-glucose <=> dTDP-4-oxo-6-deoxy-D-glucose + H2O (R06513, EC 4.2.1.46). Catalysed by dTDP-glucose 4,6-dehydratase: rfbB (DM78_2569).
3) dTDP-4-oxo-6-deoxy-D-glucose <=> dTDP-4-dehydro-beta-L-rhamnose (R06514, EC 5.1.3.13). Catalysed by dTDP-4-dehydrorhamnose 3,5-epimerase: rfbC (DM78_2567).
4) dTDP-4-dehydro-beta-L-rhamnose => dTDP-L-rhamnose. dTDP-L-rhamnose + NADP+ <=> dTDP-4-dehydro-beta-L-rhamnose + NADPH + H+ (R02777, EC 1.1.1.133). Catalysed by dTDP-4-dehydrorhamnose reductase: rfbD (DM78_2566).

GDP-DDmanHep biosynthesis, sedoheptulose-7P => GDP-DDmanHep (module M01028, complete in this genome):
1) Sedoheptulose 7-phosphate <=> D-glycero-alpha-D-manno-Heptose 7-phosphate (R09769, EC 5.3.1.28). Catalysed by D-sedoheptulose 7-phosphate isomerase: DM78_214, gmhA.
2) D-glycero-alpha-D-manno-Heptose 7-phosphate => D-glycero-alpha-D-manno-Heptose 1,7-bisphosphate. D-glycero-alpha-D-manno-Heptose 7-phosphate + ATP <=> D-glycero-alpha-D-manno-Heptose 1,7-bisphosphate + ADP (R09770, EC 2.7.1.168). Catalysed by D-glycero-alpha-D-manno-heptose-7-phosphate kinase: DM78_2666.
3) D-glycero-alpha-D-manno-Heptose 1,7-bisphosphate => D-glycero-alpha-D-manno-Heptose 1-phosphate. D-glycero-alpha-D-manno-Heptose 1,7-bisphosphate + H2O <=> D-glycero-alpha-D-manno-Heptose 1-phosphate + Orthophosphate (R09771, EC 3.1.3.83). Catalysed by D-glycero-D-manno-heptose 1,7-bisphosphate phosphatase: gmhB, DM78_374, DM78_4373.
4) D-glycero-alpha-D-manno-Heptose 1-phosphate => GDP-D-glycero-alpha-D-manno-heptose. D-glycero-alpha-D-manno-Heptose 1-phosphate + GTP <=> GDP-D-glycero-alpha-D-manno-heptose + Diphosphate (R09772, EC 2.7.7.71). Catalysed by D-glycero-alpha-D-manno-heptose 1-phosphate guanylyltransferase: DM78_2664.

UDP-MurNAc biosynthesis, anhMurNAc => UDP-MurNAc (module M00996, complete in this genome):
1) 1,6-Anhydro-N-acetyl-beta-muramate => N-Acetylmuramic acid 6-phosphate. ATP + 1,6-Anhydro-N-acetyl-beta-muramate + H2O <=> ADP + N-Acetylmuramic acid 6-phosphate (R12755, EC 2.7.1.170). Catalysed by anhydro-N-acetylmuramic acid kinase: anmK (DM78_529).
2) N-Acetylmuramic acid 6-phosphate => N-Acetylmuramate. N-Acetylmuramic acid 6-phosphate + H2O <=> N-Acetylmuramate + Orthophosphate (R11785, EC 3.1.3.105). Catalysed by N-acetyl-D-muramate 6-phosphate phosphatase: gph (DM78_1032).
3) N-Acetylmuramate => N-Acetylmuramic acid alpha-1-phosphate. N-Acetylmuramate + ATP <=> N-Acetylmuramic acid alpha-1-phosphate + ADP (R11024, EC 2.7.1.221). Catalysed by N-acetylmuramate 1-kinase: DM78_384.
4) N-Acetylmuramic acid alpha-1-phosphate => UDP-N-acetylmuramate. N-Acetylmuramic acid alpha-1-phosphate + UTP <=> UDP-N-acetylmuramate + Diphosphate (R11025, EC 2.7.7.99). Catalysed by N-acetyl-alpha-D-muramate 1-phosphate uridylyltransferase: DM78_385.

UDP-Glc biosynthesis, Glc => UDP-Glc (module M00549, complete in this genome):
1) alpha-D-Glucose => alpha-D-Glucose 6-phosphate. ATP + alpha-D-Glucose <=> ADP + alpha-D-Glucose 6-phosphate (R01786, EC 2.7.1.2). Catalysed by glucokinase: glk (DM78_941).
2) alpha-D-Glucose 6-phosphate => D-Glucose 1-phosphate. D-Glucose 1-phosphate <=> alpha-D-Glucose 6-phosphate (R00959, EC 5.4.2.2). Catalysed by phosphomannomutase / phosphoglucomutase: DM78_888.
3) D-Glucose 1-phosphate => UDP-glucose. UTP + D-Glucose 1-phosphate <=> Diphosphate + UDP-glucose (R00289, EC 2.7.7.9). Catalysed by UTP--glucose-1-phosphate uridylyltransferase: galU (DM78_2138), galU (DM78_4209).

GDP-Man biosynthesis, Fru-6P => GDP-Man (module M01000, complete in this genome):
1) D-Fructose 6-phosphate <=> D-Mannose 6-phosphate. D-Mannose 6-phosphate <=> D-Fructose 6-phosphate (R00772, EC 5.3.1.8). Catalysed by mannose-1-phosphate guanylyltransferase / mannose-6-phosphate isomerase: DM78_2681, DM78_4698, DM78_504.
2) D-Mannose 6-phosphate <=> D-Mannose 1-phosphate (R01818, EC 5.4.2.8). Catalysed by phosphomannomutase / phosphoglucomutase: DM78_888.
3) D-Mannose 1-phosphate => GDP-mannose. GTP + D-Mannose 1-phosphate <=> Diphosphate + GDP-mannose (R00885, EC 2.7.7.13). Catalysed by mannose-1-phosphate guanylyltransferase / mannose-6-phosphate isomerase: DM78_2681, DM78_4698, DM78_504.

GDP-D-Rha biosynthesis, GDP-Man => GDP-D-Rha (module M01018, complete in this genome):
1) GDP-mannose => GDP-4-dehydro-6-deoxy-D-mannose. GDP-mannose <=> GDP-4-dehydro-6-deoxy-D-mannose + H2O (R00888, EC 4.2.1.47). Catalysed by GDPmannose 4,6-dehydratase: gmd (DM78_4217).
2) GDP-4-dehydro-6-deoxy-D-mannose => GDP-6-deoxy-D-mannose. GDP-6-deoxy-D-mannose + NAD+ <=> GDP-4-dehydro-6-deoxy-D-mannose + NADH + H+ (R03397, EC 1.1.1.281). Catalysed by GDP-4-dehydro-6-deoxy-D-mannose reductase: DM78_2667. Alternatively: GDP-6-deoxy-D-mannose + NADP+ <=> GDP-4-dehydro-6-deoxy-D-mannose + NADPH + H+ (R03399, EC 1.1.1.281). Catalysed by GDP-4-dehydro-6-deoxy-D-mannose reductase: DM78_2667.

GDP-6-deoxy-Tal biosynthesis, GDP-Man => GDP-6-deoxy-Tal (module M01019, complete in this genome):
1) GDP-mannose => GDP-4-dehydro-6-deoxy-D-mannose. Reaction R00888 (gmd), as in step 1 of module M01018.
2) GDP-4-dehydro-6-deoxy-D-mannose => GDP-6-deoxy-D-talose. GDP-6-deoxy-D-talose + NAD+ <=> GDP-4-dehydro-6-deoxy-D-mannose + NADH + H+ (R03396, EC 1.1.1.135). Catalysed by GDP-6-deoxy-D-talose 4-dehydrogenase: DM78_4219. Alternatively: GDP-6-deoxy-D-talose + NADP+ <=> GDP-4-dehydro-6-deoxy-D-mannose + NADPH + H+ (R03398, EC 1.1.1.135). Catalysed by GDP-6-deoxy-D-talose 4-dehydrogenase: DM78_4219.

UDP-Xyl/L-Ara biosynthesis, UDP-Glc => UDP-Xyl => UDP-L-Ala (module M00997, partly present):
1) UDP-glucose => UDP-glucuronate. UDP-glucose + H2O + 2 NAD+ <=> UDP-glucuronate + 2 NADH + 2 H+ (R00286, EC 1.1.1.22). Catalysed by UDPglucose 6-dehydrogenase: DM78_1045.
2) UDP-glucuronate => UDP-D-xylose. UDP-glucuronate <=> UDP-D-xylose + CO2 (R01384, EC 4.1.1.35). Catalysed by UDP-glucuronate decarboxylase: DM78_4361.
3) UDP-D-xylose <=> UDP-L-arabinose. Reaction R01473. No gene is listed for this step.

Further reactions:
* CDP-4-dehydro-6-deoxy-D-glucose => CDP-4-dehydro-3,6-dideoxy-D-glucose. CDP-4-dehydro-3,6-dideoxy-D-glucose + NAD+ + H2O <=> CDP-4-dehydro-6-deoxy-D-glucose + NADH + H+ (R03391, EC 1.17.1.1). Catalysed by CDP-4-dehydro-6-deoxyglucose reductase, E3: DM78_2520.
* CDP-4-dehydro-6-deoxy-D-glucose => CDP-4-dehydro-3,6-dideoxy-D-glucose. CDP-4-dehydro-3,6-dideoxy-D-glucose + NADP+ + H2O <=> CDP-4-dehydro-6-deoxy-D-glucose + NADPH + H+ (R03392, EC 1.17.1.1). Catalysed by CDP-4-dehydro-6-deoxyglucose reductase, E3: DM78_2520.
* dTDP-4-oxo-6-deoxy-D-glucose => dTDP-4-amino-4,6-dideoxy-D-glucose. dTDP-4-amino-4,6-dideoxy-D-glucose + 2-Oxoglutarate <=> dTDP-4-oxo-6-deoxy-D-glucose + L-Glutamate (R02773, EC 2.6.1.33). Catalysed by dTDP-4-amino-4,6-dideoxy-D-glucose transaminase: DM78_805.
* UDP-glucose <=> UDP-alpha-D-galactose (R00291, EC 5.1.3.2). Catalysed by UDP-glucose 4-epimerase: galE (DM78_884).
* dTDP-6-deoxy-beta-L-talose <=> dTDP-L-rhamnose (R10279, EC 5.1.3.25). Catalysed by dTDP-L-rhamnose 4-epimerase: DM78_2562.
* alpha-D-Glucose 6-phosphate <=> D-Fructose 6-phosphate (R13199, EC 5.3.1.9). Catalysed by glucose-6-phosphate isomerase: DM78_1774.
* N-Acetyl-D-glucosamine => N-Acetyl-alpha-D-glucosamine 1-phosphate. N-Acetyl-D-glucosamine + ATP <=> N-Acetyl-alpha-D-glucosamine 1-phosphate + ADP (R08968, EC 2.7.1.162, 2.7.1.-). Catalysed by N-acetylmuramate 1-kinase: DM78_384.
* D-Fructose => D-Fructose 6-phosphate. ATP + D-Fructose <=> ADP + D-Fructose 6-phosphate (R00760, EC 2.7.1.4). Catalysed by fructokinase: DM78_268, DM78_2867.

Modules complete in this genome:
* CMP-KDO biosynthesis, ribulose-5P => CMP-KDO (M00063)
* ADP-LDmanHep biosynthesis, sedoheptulose-7P => ADP-LDmanHep (M00064)
* UDP-Glc biosynthesis, Glc => UDP-Glc (M00549)
* dTDP-L-Rha biosynthesis, Glc-1P => dTDP-L-Rha (M00793)
* UDP-GlcNAc biosynthesis, prokaryotes, Fru-6P => UDP-GlcNAc (M00909)
* UDP-MurNAc biosynthesis, Fru-6P => UDP-MurNAc (M00995)
* GDP-DDmanHep biosynthesis, sedoheptulose-7P => GDP-DDmanHep (M01028)
* UDP-MurNAc biosynthesis, anhMurNAc => UDP-MurNAc (M00996)
* GDP-Man biosynthesis, Fru-6P => GDP-Man (M01000)
* GDP-D-Rha biosynthesis, GDP-Man => GDP-D-Rha (M01018)
* GDP-6-deoxy-Tal biosynthesis, GDP-Man => GDP-6-deoxy-Tal (M01019)
